AGORA2 Escherichia coli KTE1: Cell wall biosynthesis
Organism: Escherichia coli KTE1
39 reactions and 37 genes.

1. R07384
   CMP + 2 H+ + Plasmenylethanolamine <=> 1-Alkenyl-2-acylglycerol + CDP-ethanolamine(1-)  (cytosol)
   Genes: WP_000964122.1 or WAS_RS07060

2. Ethanolamine ammonia-lyase, EC 4.3.1.7
   Ethanolamine => Acetaldehyde + Ammonium  (cytosol)
   Genes: (WP_000769961.1 or WAS_RS18660) or (WAS_RS18665 or WP_000372321.1) or (WAS_RS01005 or WP_000423742.1)

3. Ethanolamine phosphorylase, EC 4.99.1.-
   Ethanolamine + phosphate => (2-Aminoethyl)phosphonate + Hydrogen peroxide  (cytosol)
   Genes: WAS_RS13860

4. glucosamine-1-phosphate N-acetyltransferase, EC 2.3.1.157
   Acetyl-CoA + D-Glucosamine 1-phosphate => N-Acetyl-D-glucosamine 1-phosphate + CoA + H+  (cytosol)
   Genes: 1169315.3.4940_5_4.peg

5. glutamine synthetase (uaaAgld), EC 6.3.1.2
   ATP + Ammonium + Undecaprenyl-diphospho-N-acetylmuramoyl-(N-acetylglucosamine)-L-alanyl-D-glutamyl-L-lysyl-D-alanyl-D-alanine => ADP + H+ + phosphate + Undecaprenyl-diphospho-N-acetylmuramoyl-(N-acetylglucosamine)-L-alanyl-D-glutaminyl-L-lysyl-D-alanyl-D-alanine  (cytosol)
   Genes: WAS_RS11145

6. 3-hydroxybutyryl-CoA dehydrogenase, EC 1.1.1.157
   3-hydroxyadipyl-CoA + NAD+ => 2 H+ + NADH + 3-Oxoadipyl-CoA  (cytosol)

7. Hexadecanoyl(palmitoyl)-glycerol-3-phosphate O-acyltransferase
   Glycerol 3-phosphate + fa6coa,Iso-C16:0 CoA Isohexadecanoyl-CoA <=> 1-hexadecanoyl-sn-glycerol 3-phosphate + CoA  (cytosol)
   Genes: (WAS_RS09430 or WP_001272796.1) or (WAS_RS15255 and WAS_RS01505)

8. phosphoglucosamine mutase, EC 5.4.2.10
   D-Glucosamine 1-phosphate <=> D-Glucosamine 6-phosphate  (cytosol)
   Genes: 1169315.3.4334_3.peg

9. Stearoyl-glycerol-3-phosphate O-acyltransferase
   Glycerol 3-phosphate + Stearoyl-CoA (n-C18:0CoA) => 1-octadecanoyl-sn-glycerol 3-phosphate + CoA  (cytosol)
   Genes: (WAS_RS09430 or WP_001272796.1) or (WAS_RS01505 and WAS_RS15255)

10. Tetradecanoyl-CoA(myristoyl)-glycerol-3-phosphate O-acyltransferase
   Glycerol 3-phosphate + Tetradecanoyl-CoA (n-C14:0CoA) <=> 1-tetradecanoyl-sn-glycerol 3-phosphate + CoA  (cytosol)
   Genes: (WP_001272796.1 or WAS_RS09430) or (WAS_RS15255 and WAS_RS01505)

11. dTDP-4-amino-4,6-dideoxy-D-glucose transaminase, EC 2.6.1.59
   dTDP-4-dehydro-6-deoxy-alpha-D-glucose(2-) + L-glutamate => 2-Oxoglutarate + dTDP-4-amino-4,6-dideoxy-D-galactose  (cytosol)
   Genes: WAS_RS11510

12. dTDP-4-amino-4,6-dideoxy-D-glucose acetyltransferase, EC 2.3.1.210
   Acetyl-CoA + dTDP-4-amino-4,6-dideoxy-D-galactose => CoA + dTDP-4-acetamido-4,6-dideoxy-D-galactose + H+  (cytosol)
   Genes: WAS_RS11515

13. DTDP-4-Dehydrorhamnose 3, 5-Epimerase, EC 5.1.3.13
   dTDP-4-dehydro-6-deoxy-alpha-D-glucose(2-) => dTDP-4-dehydro-6-deoxy-L-mannose(2-)  (cytosol)

14. myristoyl-lipoteichoic acid synthesis (n=24), linked, N-acetylglucosamine substituted, EC 2.7.8.-
   Myristoyllipoteichoic acid (n=24), linked, unsubstituted + 24 UDP-N-acetyl-alpha-D-glucosamine(2-) <=> 24 H+ + Myristoyllipoteichoic acid (n=24), linked, N-acetyl-D-glucosamine + 24 UDP  (cytosol)
   Genes: WAS_RS11545

15. palmitoyl-lipoteichoic acid synthesis (n=24), linked, N-acetylglucosamine substituted, EC 2.7.8.-
   Palmitoyllipoteichoic acid (n=24), linked, unsubstituted + 24 UDP-N-acetyl-alpha-D-glucosamine(2-) <=> 24 H+ + Palmitoyllipoteichoic acid (n=24), linked, N-acetyl-D-glucosamine + 24 UDP  (cytosol)
   Genes: WAS_RS11545

16. stearoyl-lipoteichoic acid synthesis (n=24), linked, N-acetylglucosamine substituted, EC 2.7.8.-
   Stearoyllipoteichoic acid (n=24), linked, unsubstituted + 24 UDP-N-acetyl-alpha-D-glucosamine(2-) <=> 24 H+ + Stearoyllipoteichoic acid (n=24), linked, N-acetyl-D-glucosamine + 24 UDP  (cytosol)
   Genes: WAS_RS11545

17. anteisopentadecanoyl-lipoteichoic acid synthesis (n=24), linked, N-acetylglucosamine substituted, EC 2.7.8.-
   Anteisopentadecanoyllipoteichoic acid (n=24), linked, unsubstituted + 24 UDP-N-acetyl-alpha-D-glucosamine(2-) <=> Anteisopentadecanoyllipoteichoic acid (n=24), linked, N-acetyl-D-glucosamine + 24 H+ + 24 UDP  (cytosol)
   Genes: WAS_RS11545

18. anteisoheptadecanoyl-lipoteichoic acid synthesis (n=24), linked, N-acetylglucosamine substituted, EC 2.7.8.-
   Anteisoheptadecanoyllipoteichoic acid (n=24), linked, unsubstituted + 24 UDP-N-acetyl-alpha-D-glucosamine(2-) <=> Anteisoheptadecanoyllipoteichoic acid (n=24), linked, N-acetyl-D-glucosamine + 24 H+ + 24 UDP  (cytosol)
   Genes: WAS_RS11545

19. isotetradecanoyl-lipoteichoic acid synthesis (n=24), linked, N-acetylglucosamine substituted, EC 2.7.8.-
   Isotetradecanoyllipoteichoic acid (n=24), linked, unsubstituted + 24 UDP-N-acetyl-alpha-D-glucosamine(2-) <=> 24 H+ + Isotetradecanoyllipoteichoic acid (n=24), linked, N-acetyl-D-glucosamine + 24 UDP  (cytosol)
   Genes: WAS_RS11545

20. isopentadecanoyl-lipoteichoic acid synthesis (n=24), linked, N-acetylglucosamine substituted, EC 2.7.8.-
   Isopentadecanoyllipoteichoic acid (n=24), linked, unsubstituted + 24 UDP-N-acetyl-alpha-D-glucosamine(2-) <=> 24 H+ + Isopentadecanoyllipoteichoic acid (n=24), linked, N-acetyl-D-glucosamine + 24 UDP  (cytosol)
   Genes: WAS_RS11545

21. isohexadecanoyl-lipoteichoic acid synthesis (n=24), linked, N-acetylglucosamine substituted, EC 2.7.8.-
   Isohexadecanoyllipoteichoic acid (n=24), linked, unsubstituted + 24 UDP-N-acetyl-alpha-D-glucosamine(2-) <=> 24 H+ + Isohexadecanoyllipoteichoic acid (n=24), linked, N-acetyl-D-glucosamine + 24 UDP  (cytosol)
   Genes: WAS_RS11545

22. isoheptadecanoyl-lipoteichoic acid synthesis (n=24), linked, N-acetylglucosamine substituted, EC 2.7.8.-
   Isoheptadecanoyllipoteichoic acid (n=24), linked, unsubstituted + 24 UDP-N-acetyl-alpha-D-glucosamine(2-) <=> 24 H+ + Isoheptadecanoyllipoteichoic acid (n=24), linked, N-acetyl-D-glucosamine + 24 UDP  (cytosol)
   Genes: WAS_RS11545

23. UDP-N-acetylenolpyruvoylglucosamine reductase, EC 1.1.1.158
   H+ + NADPH + UDP-N-acetyl-3-O-(1-carboxyvinyl)-D-glucosamine => NADP+ + UDP-N-acetylmuramate  (cytosol)
   Genes: WAS_RS10620 or WP_001016652.1

24. UDP-N-acetylmuramoyl-L-alanine synthetase, EC 6.3.2.8
   L-alanine + ATP + UDP-N-acetylmuramate => ADP + H+ + phosphate + UDP-N-acetylmuramoyl-L-alanine  (cytosol)
   Genes: WAS_RS07040 or (WP_000044833.1 or WP_000919226.1)

25. UDP-N-acetylmuramoyl-L-alanyl-D-glutamate synthetase, EC 6.3.2.9
   ATP + D-Glutamate + UDP-N-acetylmuramoyl-L-alanine => ADP + H+ + phosphate + UDP-N-acetylmuramoyl-L-alanyl-D-glutamate  (cytosol)
   Genes: WAS_RS07055

26. UDP-N-acetylmuramoyl-L-alanyl-D-glutamate:L-lysine ligase
   ATP + L-lysine + UDP-N-acetylmuramoyl-L-alanyl-D-glutamate <=> ADP + H+ + phosphate + UDP-N-acetylmuramoyl-L-alanyl-alpha-D-glutamyl-L-lysine  (cytosol)
   Genes: WP_000192751.1 or WAS_RS16345

27. UDP-N-acetylmuramoyl-L-alanyl-D-glutamyl-meso-2,6-diaminopimelate synthetase, EC 6.3.2.13
   meso-2,6-Diaminoheptanedioate + ATP + UDP-N-acetylmuramoyl-L-alanyl-D-glutamate => ADP + H+ + phosphate + UDP-N-acetylmuramoyl-L-alanyl-D-gamma-glutamyl-meso-2,6-diaminopimelate  (cytosol)
   Genes: WAS_RS07070

28. UDP-N-acetylmuramoyl-L-alanyl-D-glutamyl-meso-2,6-diaminopimeloyl-D-alanyl-D-alanine synthetase, EC 6.3.2.15
   D-Alanyl-D-alanine + ATP + UDP-N-acetylmuramoyl-L-alanyl-D-gamma-glutamyl-meso-2,6-diaminopimelate => ADP + H+ + phosphate + UDP-N-acetylmuramoyl-L-alanyl-D-glutamyl-meso-2,6-diaminopimeloyl-D-alanyl-D-alanine  (cytosol)

29. phospho-N-acetylmuramoyl-pentapeptide-transferase (meso-2,6-diaminopimelate), EC 2.7.8.13
   Undecaprenyl phosphate + UDP-N-acetylmuramoyl-L-alanyl-D-glutamyl-meso-2,6-diaminopimeloyl-D-alanyl-D-alanine => Undecaprenyl-diphospho-N-acetylmuramoyl-L-alanyl-D-glutamyl-meso-2,6-diaminopimeloyl-D-alanyl-D-alanine + UMP  (cytosol)
   Genes: WP_000964122.1 or WAS_RS07060

30. UDP-N-acetylglucosamine-N-acetylmuramyl-(pentapeptide)pyrophosphoryl-undecaprenol N-acetylglucosamine transferase, EC 2.4.1.227
   UDP-N-acetyl-alpha-D-glucosamine(2-) + Undecaprenyl-diphospho-N-acetylmuramoyl-L-alanyl-D-glutamyl-meso-2,6-diaminopimeloyl-D-alanyl-D-alanine => H+ + Undecaprenyl-diphospho-N-acetylmuramoyl-(N-acetylglucosamine)-L-ala-D-glu-meso-2,6-diaminopimeloyl-D-ala-D-ala + UDP  (cytosol)
   Genes: WAS_RS07045 or WP_000016559.1

31. glutamine synthetase (uaagmda), EC 6.3.1.2
   ATP + Ammonium + Undecaprenyl-diphospho-N-acetylmuramoyl-(N-acetylglucosamine)-L-ala-D-glu-meso-2,6-diaminopimeloyl-D-ala-D-ala => ADP + H+ + phosphate + Undecaprenyl-diphospho-N-acetylmuramoyl-(N-acetylglucosamine)-L-alanyl-D-glutaminyl-meso-2,6-diaminopimeloyl-D-alanyl-D-alanine  (cytosol)
   Genes: WAS_RS11145

32. Peptidoglycan subunit synthesis
   Peptidoglycan polymer (n-1 subunits) + H+ + Undecaprenyl-diphospho-N-acetylmuramoyl-(N-acetylglucosamine)-L-ala-D-glu-meso-2,6-diaminopimeloyl-D-ala-D-ala => Peptidoglycan polymer (n subunits) + CO2 + Undecaprenyl diphosphate  (cytosol)
   Genes: WAS_RS06760 or WAS_RS13750

33. undecaprenyl-diphosphatase, EC 3.6.1.27
   H2O + Undecaprenyl diphosphate => H+ + phosphate + Undecaprenyl phosphate  (cytosol)
   Genes: WP_001281927.1 or WP_001309379.1 or WAS_RS15265

34. UDP-N-acetylglucosamine:undecaprenylphosphate N-acetylglucosamine -1-phosphate transferase, EC 2.7.8.33
   UDP-N-acetyl-alpha-D-glucosamine(2-) + Undecaprenyl phosphate => UMP + Undecaprenyl diphospho N-acetyl-glucosamine  (cytosol)
   Genes: WAS_RS11545

35. phospho-N-acetylmuramoyl-pentapeptide-transferase (gamma-glutamate), EC 2.7.8.13
   UDP-N-acetylmuramoyl-L-alanyl-gamma-D-glutamyl-L-lysyl-D-alanyl-D-alanine + Undecaprenyl phosphate => Undecaprenyl-diphospho-N-acetylmuramoyl-L-alanyl-gamma-D-glutamyl-L-lysyl-D-alanyl-D-alanine + UMP  (cytosol)
   Genes: WAS_RS07060 or WP_000964122.1

36. UDP-N-acetylglucosamine-N-acetylmuramyl-(pentapeptide)pyrophosphoryl-undecaprenol N-acetylglucosamine transferase, EC 2.4.1.227
   Undecaprenyl-diphospho-N-acetylmuramoyl-L-alanyl-gamma-D-glutamyl-L-lysyl-D-alanyl-D-alanine + UDP-N-acetyl-alpha-D-glucosamine(2-) => H+ + Undecaprenyl-diphospho-N-acetylmuramoyl-(N-acetylglucosamine)-L-alanyl-gamma-D-glutamyl-L-lysyl-D-alanyl-D-alanine + UDP  (cytosol)
   Genes: WAS_RS07045 or WP_000016559.1

37. glutamine synthetase (uaaGgla), EC 6.3.1.2
   ATP + Ammonium + Undecaprenyl-diphospho-N-acetylmuramoyl-(N-acetylglucosamine)-L-alanyl-gamma-D-glutamyl-L-lysyl-D-alanyl-D-alanine => ADP + H+ + phosphate + Undecaprenyl-diphospho-N-acetylmuramoyl-(N-acetylglucosamine)-L-alanyl-D-isoglutaminyl-L-lysyl-D-alanyl-D-alanine  (cytosol)
   Genes: WAS_RS11145

38. Undecaprenyl diphosphate synthase, EC 2.5.1.31
   Farnesyl diphosphate + 8 Isopentenyl diphosphate => 8 Diphosphate + Undecaprenyl diphosphate  (cytosol)
   Genes: WAS_RS06645

39. URFGTT, EC 2.1.1.-
   2-Octaprenyl-6-methoxy-1,4-benzoquinone + S-Adenosyl-L-methionine => 2-Octaprenyl-3-methyl-6-methoxy-1,4-benzoquinone + S-Adenosyl-L-homocysteine + H+  (cytosol)
   Genes: 1169315.3.5033_13.peg

Genes: WAS_RS11545, WP_000192751.1, WAS_RS16345, WP_000964122.1, WAS_RS07060, WP_000769961.1, WAS_RS18660, WAS_RS18665, WP_000372321.1, WAS_RS01005, WP_000423742.1, WAS_RS13860, 1169315.3.4940_5_4.peg, WAS_RS11145, WAS_RS09430, WP_001272796.1, WAS_RS15255, WAS_RS01505, WAS_RS06760, WAS_RS13750, 1169315.3.4334_3.peg, WAS_RS11515, WAS_RS11510, WAS_RS07070, WAS_RS07045, WP_000016559.1, WAS_RS07055, WAS_RS07040, WP_000044833.1, WP_000919226.1, WAS_RS10620, WP_001016652.1, WP_001281927.1, WP_001309379.1, WAS_RS15265, WAS_RS06645, 1169315.3.5033_13.peg